Cell wall biosynthesis in Acinetobacter baumannii SDF
Subsystem of AGORA2 Acinetobacter baumannii SDF, a genome-scale metabolic model of Acinetobacter baumannii SDF, version 2.01. It holds 34 reactions and 21 genes.

1. Ethanolamine ammonia-lyase, EC 4.3.1.7
   Ethanolamine -> Acetaldehyde + Ammonium  (cytosol)
   Genes: Acinetobacter_baumannii_SDF__.RAST.CDS.1569 or (Acinetobacter_baumannii_SDF__.RAST.CDS.1567 or Acinetobacter_baumannii_SDF__.RAST.CDS.1568)
   Rhea 15316; KEGG R00749; MetaNetX MNXR97968

2. glucosamine-1-phosphate N-acetyltransferase, EC 2.3.1.157
   Acetyl-CoA + D-Glucosamine 1-phosphate -> N-Acetyl-D-glucosamine 1-phosphate + CoA + H+  (cytosol)
   Genes: 509170.6.3359_5_4.peg
   MetaNetX MNXR2417

3. glutamine synthetase (uaaAgld), EC 6.3.1.2
   ATP + Ammonium + Undecaprenyl-diphospho-N-acetylmuramoyl-(N-acetylglucosamine)-L-alanyl-D-glutamyl-L-lysyl-D-alanyl-D-alanine -> ADP + H+ + phosphate + Undecaprenyl-diphospho-N-acetylmuramoyl-(N-acetylglucosamine)-L-alanyl-D-glutaminyl-L-lysyl-D-alanyl-D-alanine  (cytosol)
   Genes: Acinetobacter_baumannii_SDF__.RAST.CDS.1113
   MetaNetX MNXR83019

4. 3-hydroxybutyryl-CoA dehydrogenase, EC 1.1.1.157
   3-hydroxyadipyl-CoA + NAD+ -> 2 H+ + NADH + 3-Oxoadipyl-CoA  (cytosol)

5. Hexadecanoyl(palmitoyl)-glycerol-3-phosphate O-acyltransferase
   Glycerol 3-phosphate + fa6coa,Iso-C16:0 CoA Isohexadecanoyl-CoA <-> 1-hexadecanoyl-sn-glycerol 3-phosphate + CoA  (cytosol)
   Genes: Acinetobacter_baumannii_SDF__.RAST.CDS.378
   MetaNetX MNXR80496

6. phosphoglucosamine mutase, EC 5.4.2.10
   D-Glucosamine 1-phosphate <-> D-Glucosamine 6-phosphate  (cytosol)
   Genes: 509170.6.3252_3.peg
   MetaNetX MNXR4183

7. Polyglycerol-phosphate alpha-glucosyltransferase
   Prenol-45n teichoic acid + 45 UDPglucose <-> 45 H+ + Prenol-45n teichoic acid-glucose substituted + 45 UDP  (cytosol)
   Genes: Acinetobacter_baumannii_SDF__.RAST.CDS.493 or Acinetobacter_baumannii_SDF__.RAST.CDS.2224 or Acinetobacter_baumannii_SDF__.RAST.CDS.2226
   MetaNetX MNXR80491

8. Stearoyl-glycerol-3-phosphate O-acyltransferase
   Glycerol 3-phosphate + Stearoyl-CoA (n-C18:0CoA) -> 1-octadecanoyl-sn-glycerol 3-phosphate + CoA  (cytosol)
   Genes: Acinetobacter_baumannii_SDF__.RAST.CDS.378
   MetaNetX MNXR92341

9. Tetradecanoyl-CoA(myristoyl)-glycerol-3-phosphate O-acyltransferase
   Glycerol 3-phosphate + Tetradecanoyl-CoA (n-C14:0CoA) <-> 1-tetradecanoyl-sn-glycerol 3-phosphate + CoA  (cytosol)
   Genes: Acinetobacter_baumannii_SDF__.RAST.CDS.378
   MetaNetX MNXR28660

10. DTDP-4-Dehydrorhamnose 3, 5-Epimerase, EC 5.1.3.13
   dTDP-4-dehydro-6-deoxy-alpha-D-glucose(2-) -> dTDP-4-dehydro-6-deoxy-L-mannose(2-)  (cytosol)
   MetaNetX MNXR74752

11. Myristoyl-lipoteichoic acid synthesis n=24 linked glucose substituted
   Myristoyllipoteichoic acid (n=24), linked, unsubstituted + 24 UDPglucose <-> 24 H+ + Myristoyllipoteichoic acid (n=24), linked, glucose substituted + 24 UDP  (cytosol)
   Genes: Acinetobacter_baumannii_SDF__.RAST.CDS.2224 or Acinetobacter_baumannii_SDF__.RAST.CDS.493 or Acinetobacter_baumannii_SDF__.RAST.CDS.2226
   MetaNetX MNXR80535

12. Palmitoyl-lipoteichoic acid synthesis n=24 linked glucose substituted
   Palmitoyllipoteichoic acid (n=24), linked, unsubstituted + 24 UDPglucose <-> 24 H+ + Palmitoyllipoteichoic acid (n=24), linked, glucose substituted + 24 UDP  (cytosol)
   Genes: Acinetobacter_baumannii_SDF__.RAST.CDS.2226 or Acinetobacter_baumannii_SDF__.RAST.CDS.2224 or Acinetobacter_baumannii_SDF__.RAST.CDS.493
   MetaNetX MNXR80534

13. Stearoyl-lipoteichoic acsd synthesis n=24 linked glucose substituted
   Stearoyllipoteichoic acid (n=24), linked, unsubstituted + 24 UDPglucose <-> 24 H+ + Stearoyllipoteichoic acid (n=24), linked, glucose substituted + 24 UDP  (cytosol)
   Genes: Acinetobacter_baumannii_SDF__.RAST.CDS.493 or Acinetobacter_baumannii_SDF__.RAST.CDS.2224 or Acinetobacter_baumannii_SDF__.RAST.CDS.2226
   MetaNetX MNXR80536

14. Anteisopentadecanoyl-lipoteichoic acid synthesis n=24 linked glucose substituted
   Anteisopentadecanoyllipoteichoic acid (n=24), linked, unsubstituted + 24 UDPglucose <-> Anteisopentadecanoyllipoteichoic acid (n=24), linked, glucose substituted + 24 H+ + 24 UDP  (cytosol)
   Genes: Acinetobacter_baumannii_SDF__.RAST.CDS.2226 or Acinetobacter_baumannii_SDF__.RAST.CDS.2224 or Acinetobacter_baumannii_SDF__.RAST.CDS.493
   MetaNetX MNXR80541

15. Anteisoheptadecanoyl-lipoteichoic acid synthesis n=24 linked glucose substituted
   Anteisoheptadecanoyllipoteichoic acid (n=24), linked, unsubstituted + 24 UDPglucose <-> Anteisoheptadecanoyllipoteichoic acid (n=24), linked, glucose substituted + 24 H+ + 24 UDP  (cytosol)
   Genes: Acinetobacter_baumannii_SDF__.RAST.CDS.2224 or Acinetobacter_baumannii_SDF__.RAST.CDS.493 or Acinetobacter_baumannii_SDF__.RAST.CDS.2226
   MetaNetX MNXR80538

16. Isotetradecanoyl-lipoteichoic acid synthesis n=24 linked glucose substituted
   Isotetradecanoyllipoteichoic acid (n=24), linked, unsubstituted + 24 UDPglucose <-> 24 H+ + Isotetradecanoyllipoteichoic acid (n=24), linked, glucose substituted + 24 UDP  (cytosol)
   Genes: Acinetobacter_baumannii_SDF__.RAST.CDS.2224 or Acinetobacter_baumannii_SDF__.RAST.CDS.493 or Acinetobacter_baumannii_SDF__.RAST.CDS.2226
   MetaNetX MNXR80539

17. Isopentadecanoyl-lipoteichoic acid synthesis n=24 linked glucose substituted
   Isopentadecanoyllipoteichoic acid (n=24), linked, unsubstituted + 24 UDPglucose <-> 24 H+ + Isopentadecanoyllipoteichoic acid (n=24), linked, glucose substituted + 24 UDP  (cytosol)
   Genes: Acinetobacter_baumannii_SDF__.RAST.CDS.2226 or Acinetobacter_baumannii_SDF__.RAST.CDS.2224 or Acinetobacter_baumannii_SDF__.RAST.CDS.493
   MetaNetX MNXR80540

18. Isohexadecanoyl-lipoteichoic acid synthesis n=24 linked glucose substituted
   Isohexadecanoyllipoteichoic acid (n=24), linked, unsubstituted + 24 UDPglucose <-> 24 H+ + Isohexadecanoyllipoteichoic acid (n=24), linked, glucose substituted + 24 UDP  (cytosol)
   Genes: Acinetobacter_baumannii_SDF__.RAST.CDS.2226 or Acinetobacter_baumannii_SDF__.RAST.CDS.2224 or Acinetobacter_baumannii_SDF__.RAST.CDS.493
   MetaNetX MNXR80542

19. Isoheptadecanoyl-lipoteichoic acid synthesis n=24 linked glucose substituted
   Isoheptadecanoyllipoteichoic acid (n=24), linked, unsubstituted + 24 UDPglucose <-> 24 H+ + Isoheptadecanoyllipoteichoic acid (n=24), linked, glucose substituted + 24 UDP  (cytosol)
   Genes: Acinetobacter_baumannii_SDF__.RAST.CDS.2226 or Acinetobacter_baumannii_SDF__.RAST.CDS.2224 or Acinetobacter_baumannii_SDF__.RAST.CDS.493
   MetaNetX MNXR80537

20. UDP-N-acetylenolpyruvoylglucosamine reductase, EC 1.1.1.158
   H+ + NADPH + UDP-N-acetyl-3-O-(1-carboxyvinyl)-D-glucosamine -> NADP+ + UDP-N-acetylmuramate  (cytosol)
   Genes: Acinetobacter_baumannii_SDF__.RAST.CDS.2125
   MetaNetX MNXR55988

21. UDP-N-acetylmuramoyl-L-alanine synthetase, EC 6.3.2.8
   L-alanine + ATP + UDP-N-acetylmuramate -> ADP + H+ + phosphate + UDP-N-acetylmuramoyl-L-alanine  (cytosol)
   Genes: Acinetobacter_baumannii_SDF__.RAST.CDS.3343
   MetaNetX MNXR55986

22. UDP-N-acetylmuramoyl-L-alanyl-D-glutamate synthetase, EC 6.3.2.9
   ATP + D-Glutamate + UDP-N-acetylmuramoyl-L-alanine -> ADP + H+ + phosphate + UDP-N-acetylmuramoyl-L-alanyl-D-glutamate  (cytosol)
   Genes: Acinetobacter_baumannii_SDF__.RAST.CDS.3164
   MetaNetX MNXR5205

23. UDP-N-acetylmuramoyl-L-alanyl-D-glutamyl-meso-2,6-diaminopimelate synthetase, EC 6.3.2.13
   meso-2,6-Diaminoheptanedioate + ATP + UDP-N-acetylmuramoyl-L-alanyl-D-glutamate -> ADP + H+ + phosphate + UDP-N-acetylmuramoyl-L-alanyl-D-gamma-glutamyl-meso-2,6-diaminopimelate  (cytosol)
   Genes: Acinetobacter_baumannii_SDF__.RAST.CDS.258
   MetaNetX MNXR5186

24. UDP-N-acetylmuramoyl-L-alanyl-D-glutamyl-meso-2,6-diaminopimeloyl-D-alanyl-D-alanine synthetase, EC 6.3.2.15
   D-Alanyl-D-alanine + ATP + UDP-N-acetylmuramoyl-L-alanyl-D-gamma-glutamyl-meso-2,6-diaminopimelate -> ADP + H+ + phosphate + UDP-N-acetylmuramoyl-L-alanyl-D-glutamyl-meso-2,6-diaminopimeloyl-D-alanyl-D-alanine  (cytosol)
   MetaNetX MNXR5251

25. phospho-N-acetylmuramoyl-pentapeptide-transferase (meso-2,6-diaminopimelate), EC 2.7.8.13
   Undecaprenyl phosphate + UDP-N-acetylmuramoyl-L-alanyl-D-glutamyl-meso-2,6-diaminopimeloyl-D-alanyl-D-alanine -> Undecaprenyl-diphospho-N-acetylmuramoyl-L-alanyl-D-glutamyl-meso-2,6-diaminopimeloyl-D-alanyl-D-alanine + UMP  (cytosol)
   Genes: Acinetobacter_baumannii_SDF__.RAST.CDS.260
   MetaNetX MNXR4101

26. UDP-N-acetylglucosamine-N-acetylmuramyl-(pentapeptide)pyrophosphoryl-undecaprenol N-acetylglucosamine transferase, EC 2.4.1.227
   UDP-N-acetyl-alpha-D-glucosamine(2-) + Undecaprenyl-diphospho-N-acetylmuramoyl-L-alanyl-D-glutamyl-meso-2,6-diaminopimeloyl-D-alanyl-D-alanine -> H+ + Undecaprenyl-diphospho-N-acetylmuramoyl-(N-acetylglucosamine)-L-ala-D-glu-meso-2,6-diaminopimeloyl-D-ala-D-ala + UDP  (cytosol)
   Genes: Acinetobacter_baumannii_SDF__.RAST.CDS.3344
   MetaNetX MNXR55985

27. glutamine synthetase (uaagmda), EC 6.3.1.2
   ATP + Ammonium + Undecaprenyl-diphospho-N-acetylmuramoyl-(N-acetylglucosamine)-L-ala-D-glu-meso-2,6-diaminopimeloyl-D-ala-D-ala -> ADP + H+ + phosphate + Undecaprenyl-diphospho-N-acetylmuramoyl-(N-acetylglucosamine)-L-alanyl-D-glutaminyl-meso-2,6-diaminopimeloyl-D-alanyl-D-alanine  (cytosol)
   Genes: Acinetobacter_baumannii_SDF__.RAST.CDS.1113
   MetaNetX MNXR83021

28. Peptidoglycan subunit synthesis
   Peptidoglycan polymer (n-1 subunits) + H+ + Undecaprenyl-diphospho-N-acetylmuramoyl-(N-acetylglucosamine)-L-ala-D-glu-meso-2,6-diaminopimeloyl-D-ala-D-ala -> Peptidoglycan polymer (n subunits) + CO2 + Undecaprenyl diphosphate  (cytosol)
   Genes: Acinetobacter_baumannii_SDF__.RAST.CDS.1181 or Acinetobacter_baumannii_SDF__.RAST.CDS.265
   MetaNetX MNXR67415

29. undecaprenyl-diphosphatase, EC 3.6.1.27
   H2O + Undecaprenyl diphosphate -> H+ + phosphate + Undecaprenyl phosphate  (cytosol)
   Genes: Acinetobacter_baumannii_SDF__.RAST.CDS.651
   MetaNetX MNXR55989

30. phospho-N-acetylmuramoyl-pentapeptide-transferase (gamma-glutamate), EC 2.7.8.13
   UDP-N-acetylmuramoyl-L-alanyl-gamma-D-glutamyl-L-lysyl-D-alanyl-D-alanine + Undecaprenyl phosphate -> Undecaprenyl-diphospho-N-acetylmuramoyl-L-alanyl-gamma-D-glutamyl-L-lysyl-D-alanyl-D-alanine + UMP  (cytosol)
   Genes: Acinetobacter_baumannii_SDF__.RAST.CDS.260
   MetaNetX MNXR55822

31. UDP-N-acetylglucosamine-N-acetylmuramyl-(pentapeptide)pyrophosphoryl-undecaprenol N-acetylglucosamine transferase, EC 2.4.1.227
   Undecaprenyl-diphospho-N-acetylmuramoyl-L-alanyl-gamma-D-glutamyl-L-lysyl-D-alanyl-D-alanine + UDP-N-acetyl-alpha-D-glucosamine(2-) -> H+ + Undecaprenyl-diphospho-N-acetylmuramoyl-(N-acetylglucosamine)-L-alanyl-gamma-D-glutamyl-L-lysyl-D-alanyl-D-alanine + UDP  (cytosol)
   Genes: Acinetobacter_baumannii_SDF__.RAST.CDS.3344
   MetaNetX MNXR55984

32. glutamine synthetase (uaaGgla), EC 6.3.1.2
   ATP + Ammonium + Undecaprenyl-diphospho-N-acetylmuramoyl-(N-acetylglucosamine)-L-alanyl-gamma-D-glutamyl-L-lysyl-D-alanyl-D-alanine -> ADP + H+ + phosphate + Undecaprenyl-diphospho-N-acetylmuramoyl-(N-acetylglucosamine)-L-alanyl-D-isoglutaminyl-L-lysyl-D-alanyl-D-alanine  (cytosol)
   Genes: Acinetobacter_baumannii_SDF__.RAST.CDS.1113
   MetaNetX MNXR83020

33. Undecaprenyl diphosphate synthase, EC 2.5.1.31
   Farnesyl diphosphate + 8 Isopentenyl diphosphate -> 8 Diphosphate + Undecaprenyl diphosphate  (cytosol)
   Genes: Acinetobacter_baumannii_SDF__.RAST.CDS.1615
   MetaNetX MNXR55990

34. URFGTT, EC 2.1.1.-
   2-Octaprenyl-6-methoxy-1,4-benzoquinone + S-Adenosyl-L-methionine -> 2-Octaprenyl-3-methyl-6-methoxy-1,4-benzoquinone + S-Adenosyl-L-homocysteine + H+  (cytosol)
   Genes: 509170.6.2995_13.peg
   MetaNetX MNXR56039

Genes: Acinetobacter_baumannii_SDF__.RAST.CDS.1569, Acinetobacter_baumannii_SDF__.RAST.CDS.1567, Acinetobacter_baumannii_SDF__.RAST.CDS.1568, 509170.6.3359_5_4.peg, Acinetobacter_baumannii_SDF__.RAST.CDS.1113, Acinetobacter_baumannii_SDF__.RAST.CDS.378, Acinetobacter_baumannii_SDF__.RAST.CDS.260, Acinetobacter_baumannii_SDF__.RAST.CDS.1181, Acinetobacter_baumannii_SDF__.RAST.CDS.265, 509170.6.3252_3.peg, Acinetobacter_baumannii_SDF__.RAST.CDS.493, Acinetobacter_baumannii_SDF__.RAST.CDS.2224, Acinetobacter_baumannii_SDF__.RAST.CDS.2226, Acinetobacter_baumannii_SDF__.RAST.CDS.258, Acinetobacter_baumannii_SDF__.RAST.CDS.3344, Acinetobacter_baumannii_SDF__.RAST.CDS.3164, Acinetobacter_baumannii_SDF__.RAST.CDS.3343, Acinetobacter_baumannii_SDF__.RAST.CDS.2125, Acinetobacter_baumannii_SDF__.RAST.CDS.651, Acinetobacter_baumannii_SDF__.RAST.CDS.1615, 509170.6.2995_13.peg